A KEGG organism pathway
Organism: Campylobacter jejuni subsp. jejuni 35925B2 (Prokaryotes > Bacteria > Campylobacterota > Campylobacter)
Genes are placed on KEGG's reference pathway by orthology. The organism may not use every step.

[Interactions and regulation (reference wiring, genes placed by orthology)]
luxS is linked to R-THMF (relation type not given).

[Genes]
luxS (UC78_1149): S-ribosylhomocysteine lyase [K07173; EC 4.4.1.21]
trpE (UC78_0333): Anthranilate synthase component 1 [K01657; EC 4.1.3.27]
aroH (UC78_0691): Phospho-2-dehydro-3-deoxyheptonate aldolase [K01626; EC 2.5.1.54]
UC78_0702: sulfate transporter subunit [K02055]
UC78_0707: spermidine/putrescine ABC transporter membrane protein [K02053]
UC78_0706: spermidine/putrescine ABC transporter membrane protein [K02054]
potA (UC78_0708): Spermidine/putrescine import ATP-binding protein PotA [K02052]
UC78_0975: hypothetical protein [K01999]
UC78_0976: hypothetical protein [K01999]
livH (UC78_0974): High-affinity branched-chain amino acid transport system permease protein LivH [K01997]
UC78_0973: leucine/isoleucine/valine transporter permease subunit [K01998]
lptB_2 (UC78_0972): Lipopolysaccharide export system ATP-binding protein LptB [K01995]
livF (UC78_0971): High-affinity branched-chain amino acid transport ATP-binding protein LivF [K01996]
ribA (UC78_0952): GTP cyclohydrolase-2 [K01497; EC 3.5.4.25]
ribD (UC78_1556): Riboflavin biosynthesis protein RibD [K11752; EC 3.5.4.26, 1.1.1.193]
ttgC (UC78_0352): Toluene efflux pump outer membrane protein TtgC precursor [K18139]
yidC (UC78_0920): Membrane protein insertase YidC [K03217]
UC78_0224: preprotein translocase subunit SecG [K03075]
secY (UC78_1624): Protein translocase subunit SecY [K03076]
UC78_1052: preprotein translocase subunit YajC [K03210]
secA (UC78_0905): Protein translocase subunit SecA [K03070; EC 7.4.2.8]
ftsY (UC78_1156): Signal recognition particle receptor FtsY [K03110]
ffh (UC78_0684): Signal recognition particle protein [K03106; EC 3.6.5.4]

The pathway described above: Quorum sensing - Campylobacter jejuni subsp. jejuni 35925B2
KEGG pathway cjq02024
Class: Cellular Processes > Cellular community - prokaryotes
